AGORA2 Klebsiella pneumoniae 342: Respiration
Organism: Klebsiella pneumoniae 342
32 reactions and 21 genes.
Reactions are grouped by the subsystem they have in other AGORA2 strains.

1. ATP synthase (four protons for one ATP), periplasmatic (ATPS4pp)
   ADP [cytoplasm] + 4 H+ [periplasm] + phosphate [cytoplasm] -> ATP [cytoplasm] + H2O [cytoplasm] + 3 H+ [cytoplasm]

2. cytochrome oxidase bd (ubiquinol-8: 2 protons), periplasmatic (CYTBDpp)
   2 H+ [cytoplasm] + 0.5 O2 [cytoplasm] + Ubiquinol-8 [cytoplasm] -> H2O [cytoplasm] + 2 H+ [periplasm] + Ubiquinone-8 [cytoplasm]

3. formate dehydrogenase (quinone-8: 2 protons), periplasmatic (FDH2pp)
   Formate [cytoplasm] + 3 H+ [cytoplasm] + Ubiquinone-8 [cytoplasm] -> CO2 [cytoplasm] + 2 H+ [periplasm] + Ubiquinol-8 [cytoplasm]

4. FMNH2-dependent monooxygenase (FDMO), EC 1.14.14.5
   Reduced FMN + Isethionic acid + O2 -> FMN + glycolaldehyde + H2O + H+ + Sulfite  (cytoplasm)
   Genes: WP_008805878.1 or KPK_RS10595 or KPK_RS17035 or WP_008804493.1 or WP_008806267.1 or KPK_RS04700

5. FMNH2-dependent monooxygenase (methanesulfonate) (FDMO2), EC 1.14.14.34, 1.14.14.5, 1.14.14.
   Reduced FMN + methanesulfonate + O2 -> formaldehyde + FMN + H2O + H+ + Sulfite  (cytoplasm)
   Genes: KPK_RS10595 or WP_008805878.1 or KPK_RS17035 or KPK_RS04700 or WP_008806267.1 or WP_008804493.1

6. FMNH2-dependent monooxygenase (ethanesulfonate) (FDMO3)
   ethanesulfonate + Reduced FMN + O2 -> Acetaldehyde + FMN + H2O + H+ + Sulfite  (cytoplasm)
   Genes: WP_008804493.1 or KPK_RS04700 or WP_008806267.1 or KPK_RS17035 or WP_008805878.1 or KPK_RS10595

7. FMNH2-dependent monooxygenase (butanesulfonate) (FDMO4), EC 1.14.14.5
   butanesulfonate + Reduced FMN + O2 -> Butanal + FMN + H2O + H+ + Sulfite  (cytoplasm)
   Genes: KPK_RS17035 or WP_008804493.1 or WP_008806267.1 or KPK_RS04700 or KPK_RS10595 or WP_008805878.1

8. FMN-dependent monooxygenase (hexanesulfonate) (FDMO5)
   Reduced FMN + hexanesulfonate + O2 -> FMN + H2O + H+ + hexanal + Sulfite  (cytoplasm)
   Genes: KPK_RS10595 or WP_008805878.1 or KPK_RS17035 or KPK_RS04700 or WP_008806267.1 or WP_008804493.1

9. FMNH2-dependent monooxygenase (sulfoacetate) (FDMO6)
   Reduced FMN + O2 + sulfoacetate -> FMN + glyoxylate + H2O + H+ + Sulfite  (cytoplasm)
   Genes: KPK_RS17035 or WP_008804493.1 or KPK_RS04700 or WP_008806267.1 or KPK_RS10595 or WP_008805878.1

10. Fe2 NAD oxidoreductase (FE2DH)
   2 Fe2+ + H+ + NAD+ <-> 2 Fe3+ + NADH  (cytoplasm)
   Genes: KPK_RS17660

11. flavin reductase (NAD) (FLVRx), EC 1.5.1.36, 1.5.1.41
   H+ + NADH + Riboflavin -> NAD+ + Reduced riboflavin  (cytoplasm)
   Genes: KPK_RS19895

12. frdo (FRDO), EC 1.18.1.2
   Reduced ferredoxin + NADP+ -> Oxidized ferredoxin + H+ + NADPH  (cytoplasm)
   Genes: WP_012540295.1 or KPK_RS00460 or WP_012542282.1

13. hydrogenase (ubiquinone-8: 2 protons), periplasmatic (HYD1pp)
   Hydrogen [cytoplasm] + 2 H+ [cytoplasm] + Ubiquinone-8 [cytoplasm] -> 2 H+ [periplasm] + Ubiquinol-8 [cytoplasm]

14. NADH dehydrogenase (ubiquinone-8 ) (NADH5), EC 1.6.5.3
   H+ + NADH + Ubiquinone-8 -> NAD+ + Ubiquinol-8  (cytoplasm)
   Genes: WP_008805997.1 or KPK_RS16335

15. NADH dehydrogenase (ubiquinone-8 & 3.5 protons), periplasmatic (NADH6pp)
   4.5 H+ [cytoplasm] + NADH [cytoplasm] + Ubiquinone-8 [cytoplasm] -> 3.5 H+ [periplasm] + NAD+ [cytoplasm] + Ubiquinol-8 [cytoplasm]

16. Nitrate reductase (Ubiquinol-8), periplasmatic (NO3R1pp)
   2 H+ [cytoplasm] + Nitrate [cytoplasm] + Ubiquinol-8 [cytoplasm] -> H2O [cytoplasm] + 2 H+ [periplasm] + Nitrite [cytoplasm] + Ubiquinone-8 [cytoplasm]

17. nitrite Reductase (NADH) (NTRIR2x), EC 1.7.1.15
   5 H+ + 3 NADH + Nitrite -> 2 H2O + 3 NAD+ + Ammonium  (cytoplasm)
   Genes: 507522.6.2203_49_52.peg or 507522.6.2203_49_52.peg or 507522.6.583_52.peg or 507522.6.584_50.peg

18. Nitrite reductase (NADP) (NTRIR2y), EC 1.7.1.4
   5 H+ + 3 NADPH + Nitrite -> 2 H2O + 3 NADP+ + Ammonium  (cytoplasm)
   Genes: 507522.6.2203_49_52.peg or 507522.6.2203_49_52.peg or 507522.6.583_52.peg or 507522.6.584_50.peg

19. sn-glycerol 3-phosphate:quinone oxidoreductase (SNG3PQOR)
   Glycerol 3-phosphate + Chinone <-> Dihydroxyacetone phosphate + Hydroquinone  (cytoplasm)
   Genes: WP_008806993.1

20. Cytochrome oxidase, proton pump (Menaquinol), periplasmatic (CYOmqpp)
   4 H+ [cytoplasm] + Menaquinol 8 [cytoplasm] + 0.5 O2 [cytoplasm] -> H2O [cytoplasm] + 4 H+ [periplasm] + Menaquinone 8 [cytoplasm]

21. NADH dehydrogenase (menaquinone-8 & 0 protons) (NADH10), EC 1.6.5.3
   H+ + Menaquinone 8 + NADH -> Menaquinol 8 + NAD+  (cytoplasm)
   Genes: WP_008805997.1 or KPK_RS16335

22. cytochrome oxidase bd (menaquinol-8: 2 protons), periplasmatic (CYTBD2pp)
   2 H+ [cytoplasm] + Menaquinol 8 [cytoplasm] + 0.5 O2 [cytoplasm] -> H2O [cytoplasm] + 2 H+ [periplasm] + Menaquinone 8 [cytoplasm]

23. NADH dehydrogenase (menaquinone-8 & 2 protons), periplasmatic (NADH7pp)
   3 H+ [cytoplasm] + Menaquinone 8 [cytoplasm] + NADH [cytoplasm] -> 2 H+ [periplasm] + Menaquinol 8 [cytoplasm] + NAD+ [cytoplasm]

24. Dimethyl sulfoxide reductase (Menaquinol 8) (DMSOR1), EC 1.8.5.3
   Dimethyl sulfoxide + Menaquinol 8 -> Dimethyl sulfide + H2O + Menaquinone 8  (cytoplasm)
   Genes: (KPK_RS17205 or KPK_RS29110) and KPK_RS13720 and KPK_RS17215

25. Dimethyl sulfoxide reductase (Menaquinol), periplasmatic (DMSORmqpp)
   Dimethyl sulfoxide [periplasm] + Menaquinol 8 [cytoplasm] -> Dimethyl sulfide [periplasm] + H2O [periplasm] + Menaquinone 8 [cytoplasm]

26. Nitrate reductase (Menaquinol-8), periplasmatic (NO3R2pp)
   2 H+ [cytoplasm] + Menaquinol 8 [cytoplasm] + Nitrate [cytoplasm] -> H2O [cytoplasm] + 2 H+ [periplasm] + Menaquinone 8 [cytoplasm] + Nitrite [cytoplasm]

27. Trimethylamine N-oxide reductase (menaquinol 8) (TMAOR1), EC 1.6.6.9
   H+ + Menaquinol 8 + Trimethylamine N-oxide -> H2O + Menaquinone 8 + trimethylamine  (cytoplasm)
   Genes: (KPK_RS29110 or KPK_RS17205) and KPK_RS17215 and KPK_RS13720

28. Dimethyl sulfoxide reductase (Demethylmenaquinol 8) (DMSOR2), EC 1.8.5.3
   2-Demethylmenaquinol 8 + Dimethyl sulfoxide -> 2-Demethylmenaquinone 8 + Dimethyl sulfide + H2O  (cytoplasm)
   Genes: (KPK_RS17205 or KPK_RS29110) and KPK_RS13720 and KPK_RS17215

29. NADH dehydrogenase (demethylmenaquinone-8 & 2.8 protons), periplasmatic (NADH8pp)
   2-Demethylmenaquinone 8 [cytoplasm] + 3.8 H+ [cytoplasm] + NADH [cytoplasm] -> 2-Demethylmenaquinol 8 [cytoplasm] + 2.8 H+ [periplasm] + NAD+ [cytoplasm]

30. Dimethyl sulfoxide reductase (2-demethylmenaquinone), periplasmatic (DMSORdmqpp)
   2-Demethylmenaquinol 8 [cytoplasm] + Dimethyl sulfoxide [periplasm] -> 2-Demethylmenaquinone 8 [cytoplasm] + Dimethyl sulfide [periplasm] + H2O [periplasm]

31. NADH dehydrogenase (demethylmenaquinone-8 & 0 protons) (NADH9), EC 1.6.5.3
   2-Demethylmenaquinone 8 + H+ + NADH -> 2-Demethylmenaquinol 8 + NAD+  (cytoplasm)
   Genes: KPK_RS16335 or WP_008805997.1

32. Trimethylamine N-oxide reductase (demethylmenaquinol 8) (TMAOR2), EC 1.6.6.9
   2-Demethylmenaquinol 8 + H+ + Trimethylamine N-oxide -> 2-Demethylmenaquinone 8 + H2O + trimethylamine  (cytoplasm)
   Genes: (KPK_RS17205 or KPK_RS29110) and KPK_RS13720 and KPK_RS17215

Genes: KPK_RS17205, KPK_RS29110, KPK_RS13720, KPK_RS17215, WP_008805878.1, KPK_RS10595, KPK_RS17035, WP_008804493.1, WP_008806267.1, KPK_RS04700, KPK_RS17660, KPK_RS19895, WP_012540295.1, KPK_RS00460, WP_012542282.1, WP_008805997.1, KPK_RS16335, 507522.6.2203_49_52.peg, 507522.6.583_52.peg, 507522.6.584_50.peg, WP_008806993.1